glycolysis II (from fructose 6-phosphate) in an organism or community that the file does not name
Subsystem of Cecum.out.p_ctg.gfa.seq.fa.len.circular.fa.045 (ParkinsonLab/ChickenGIT_modeling), a genome-scale metabolic model of an organism or community that the file does not name. It holds 17 reactions and 6 genes.

reaction | equation | compartment | EC | gene rule | PMID
rxn00459_c0: 2-phospho-D-glycerate hydro-lyase (phosphoenolpyruvate-forming) | 2-Phospho-D-glycerate ⇌ H2O + Phosphoenolpyruvate | cytosol | 4.2.1.11 | Cecum_out_p_ctg_gfa_seq_fa_len_circular__1475383_1476594 | -
rxn00148_c0: ATP:pyruvate 2-O-phosphotransferase | H+ + ADP + Phosphoenolpyruvate → ATP + Pyruvate | cytosol | 2.7.1.40 | Cecum_out_p_ctg_gfa_seq_fa_len_circular__258843_260255 | -
rxn00304_c0: GTP:pyruvate 2-O-phosphotransferase | H+ + Phosphoenolpyruvate + GDP → Pyruvate + GTP | cytosol | 2.7.1.40 | Cecum_out_p_ctg_gfa_seq_fa_len_circular__258843_260255 | -
rxn00411_c0: CTP:pyruvate 2-O-phosphotransferase | H+ + Phosphoenolpyruvate + CDP → Pyruvate + CTP | cytosol | 2.7.1.40 | Cecum_out_p_ctg_gfa_seq_fa_len_circular__258843_260255 | -
rxn00460_c0: UTP:pyruvate 2-O-phosphotransferase | H+ + UDP + Phosphoenolpyruvate → Pyruvate + UTP | cytosol | 2.7.1.40 | Cecum_out_p_ctg_gfa_seq_fa_len_circular__258843_260255 | -
rxn00517_c0: ITP:pyruvate 2-O-phosphotransferase | H+ + Phosphoenolpyruvate + IDP → Pyruvate + ITP | cytosol | 2.7.1.40 | Cecum_out_p_ctg_gfa_seq_fa_len_circular__258843_260255 | -
rxn00840_c0: dATP:pyruvate 2-O-phosphotransferase | H+ + Phosphoenolpyruvate + dADP → Pyruvate + dATP | cytosol | 2.7.1.40 | Cecum_out_p_ctg_gfa_seq_fa_len_circular__258843_260255 | -
rxn01354_c0: dGTP:pyruvate 2-O-phosphotransferase | H+ + Phosphoenolpyruvate + dGDP → Pyruvate + dGTP | cytosol | 2.7.1.40 | Cecum_out_p_ctg_gfa_seq_fa_len_circular__258843_260255 | -
rxn01667_c0: NTP:pyruvate O2-phosphotransferase | H+ + Phosphoenolpyruvate + NDP → Pyruvate + NTP | cytosol | 2.7.1.40 | Cecum_out_p_ctg_gfa_seq_fa_len_circular__258843_260255 | -
rxn00786_c0: D-fructose-1,6-bisphosphate D-glyceraldehyde-3-phosphate-lyase (glycerone-phosphate-forming) | D-fructose-1,6-bisphosphate ⇌ Glycerone-phosphate + Glyceraldehyde3-phosphate | cytosol | 4.1.2.13, 4.1.2.7 | Cecum_out_p_ctg_gfa_seq_fa_len_circular__1369585_1368743 | -
rxn01334_c0: Sedoheptulose 1,7-bisphosphate D-glyceraldehyde-3-phosphate-lyase | Sedoheptulose 1,7-bisphosphate ⇌ Glycerone-phosphate + D-Erythrose4-phosphate | cytosol | 4.1.2.13, 4.1.2.7 | Cecum_out_p_ctg_gfa_seq_fa_len_circular__1369585_1368743 | -
rxn01870_c0: D-Fructose 1-phosphate D-glyceraldehyde-3-phosphate-lyase | D-fructose-1-phosphate ⇌ Glycerone-phosphate + D-Glyceraldehyde | cytosol | 4.1.2.13, 4.1.2.7 | Cecum_out_p_ctg_gfa_seq_fa_len_circular__1369585_1368743 | -
rxn15116_c0: beta-D-fructose-1,6-bisphosphate D-glyceraldehyde-3-phosphate-lyase (glycerone-phosphate-forming) | 1,6-di-O-phosphonato-beta-D-fructofuranose ⇌ Glycerone-phosphate + Glyceraldehyde3-phosphate | cytosol | 4.1.2.13, 4.1.2.7 | Cecum_out_p_ctg_gfa_seq_fa_len_circular__1369585_1368743 | -
rxn00781_c0: D-Glyceraldehyde-3-phosphate:NAD+ oxidoreductase(phosphorylating) | Phosphate + NAD + Glyceraldehyde3-phosphate ⇌ H+ + NADH + 1,3-Bisphospho-D-glycerate | cytosol | 1.2.1.12 | Cecum_out_p_ctg_gfa_seq_fa_len_circular__1315912_1314911 | -
rxn01100_c0: ATP:3-phospho-D-glycerate 1-phosphotransferase | ATP + 3-Phosphoglycerate ⇌ ADP + 1,3-Bisphospho-D-glycerate | cytosol | 2.7.2.3 | Cecum_out_p_ctg_gfa_seq_fa_len_circular__1314746_1313580 | -
rxn01106_c0: 2-Phospho-D-glycerate 2,3-phosphomutase | 2-Phospho-D-glycerate ⇌ 3-Phosphoglycerate | cytosol | 5.4.2.12 | Cecum_out_p_ctg_gfa_seq_fa_len_circular__1310105_1308609 | -
rxn02936_c0: 3-Phospho-D-erythronate hydro-lyase | 3-Phospho-D-erythronate ⇌ H2O + Phosphoenol-4-deoxy-3-tetrulosonate | cytosol | 4.2.1.11 | Cecum_out_p_ctg_gfa_seq_fa_len_circular__1475383_1476594 | -

Genes: Cecum_out_p_ctg_gfa_seq_fa_len_circular__258843_260255, Cecum_out_p_ctg_gfa_seq_fa_len_circular__1475383_1476594, Cecum_out_p_ctg_gfa_seq_fa_len_circular__1315912_1314911, Cecum_out_p_ctg_gfa_seq_fa_len_circular__1369585_1368743, Cecum_out_p_ctg_gfa_seq_fa_len_circular__1314746_1313580, Cecum_out_p_ctg_gfa_seq_fa_len_circular__1310105_1308609